One subsystem of GCA_003697165.2 (dienerlab/2026_strain_course), a genome-scale metabolic model of an organism or community that the file does not name: 4 reactions and 8 genes.

- NAD + Galactitol 1-phosphate <=> NADH + L-Tagatose 6-phosphate in the cytosol. galactitol-1-phosphate:NAD+ oxidoreductase (EC 1.1.1.251), encoded by CP033092_2_1748.
- NAD + Galactitol 1-phosphate <=> H+ + NADH + D-Tagatose 6-phosphate in the cytosol. Galactitol-1-phosphate:NAD oxidoreductase (EC 1.1.1.251), encoded by CP033092_2_1748.
- ATP + D-Tagatose 6-phosphate => H+ + ADP + D-Tagatose 1,6-biphosphate in the cytosol. ATP:D-tagatose-6-phosphate 1-phosphotransferase (EC 2.7.1.11), encoded by CP033092_2_2163 or CP033092_2_4372.
- D-Tagatose 1,6-biphosphate <=> Glycerone-phosphate + Glyceraldehyde3-phosphate in the cytosol. D-tagatose 1,6-bisphosphate D-glyceraldehyde-3-phosphate-lyase (glycerone-phosphate-forming) (EC 4.1.2.40), encoded by (CP033092_2_1743 or CP033092_2_465 or CP033092_2_574) and (CP033092_2_1744 or CP033092_2_581).

Genes: CP033092_2_1743, CP033092_2_465, CP033092_2_574, CP033092_2_1744, CP033092_2_581, CP033092_2_2163, CP033092_2_4372, CP033092_2_1748

Subsystem: galactitol degradation